Pathway: Methane metabolism - Xanthomonas citri pv. citri MN11
KEGG pathway xcr00680
Organism: Xanthomonas citri pv. citri MN11 (Prokaryotes > Bacteria > other Gammaproteobacteria > Xanthomonas)
The steps and any description are KEGG's general ones. This genome's genes are matched to them by orthology.
Class: Metabolism > Energy metabolism

## Serine biosynthesis, glycerate-3P => serine (module M00020, partly present)
(1) 3-Phospho-D-glycerate => 3-Phosphonooxypyruvate. 3-Phospho-D-glycerate + NAD+ <=> 3-Phosphonooxypyruvate + NADH + H+ (R01513, EC 1.1.1.95). Catalysed by D-3-phosphoglycerate dehydrogenase / 2-oxoglutarate reductase: J163_00132, J163_01988.
(2) 3-Phosphonooxypyruvate => O-Phospho-L-serine. O-Phospho-L-serine + 2-Oxoglutarate <=> 3-Phosphonooxypyruvate + L-Glutamate (R04173, EC 2.6.1.52). Catalysed by phosphoserine aminotransferase: J163_01797.
(3) O-Phospho-L-serine => L-Serine. Reaction R00582. No gene is listed for this step.

## Further reactions
  Glycine => L-Serine. 5,10-Methylenetetrahydrofolate + Glycine + H2O <=> Tetrahydrofolate + L-Serine (R00945, EC 2.1.2.1). Catalysed by glycine hydroxymethyltransferase: J163_00862.
  2-Phospho-D-glycerate <=> Phosphoenolpyruvate. 2-Phospho-D-glycerate <=> Phosphoenolpyruvate + H2O (R00658, EC 4.2.1.11). Catalysed by enolase 1/2/3: J163_01861.
  Phosphoenolpyruvate => Oxaloacetate. Orthophosphate + Oxaloacetate <=> H2O + Phosphoenolpyruvate + CO2 (R00345, EC 4.1.1.31). Catalysed by phosphoenolpyruvate carboxylase: J163_00929.
  Oxaloacetate => (S)-Malate. (S)-Malate + NAD+ <=> Oxaloacetate + NADH + H+ (R00342, EC 1.1.1.37). Catalysed by malate dehydrogenase: J163_01129.
  Acetate <=> Acetyl-CoA. ATP + Acetate + CoA <=> AMP + Diphosphate + Acetyl-CoA (R00235, EC 6.2.1.1). Catalysed by acetyl-CoA synthetase: J163_04309.
  (2R)-3-Sulfolactate => 3-Sulfopyruvate. (2R)-3-Sulfolactate + NAD+ <=> 3-Sulfopyruvate + NADH + H+ (R07136, EC 1.1.1.37). Catalysed by malate dehydrogenase: J163_01129.
  Glycerone phosphate <=> D-Fructose 1,6-bisphosphate. D-Fructose 1,6-bisphosphate <=> Glycerone phosphate + D-Glyceraldehyde 3-phosphate (R01068, EC 4.1.2.13). Catalysed by fructose-bisphosphate aldolase, class I: J163_03502.
  D-Fructose 1,6-bisphosphate => D-Fructose 6-phosphate. D-Fructose 1,6-bisphosphate + H2O <=> D-Fructose 6-phosphate + Orthophosphate (R00762, EC 3.1.3.11). Catalysed by fructose-1,6-bisphosphatase I: J163_00235.
  D-Fructose 6-phosphate => D-Fructose 1,6-bisphosphate. ATP + D-Fructose 6-phosphate <=> ADP + D-Fructose 1,6-bisphosphate (R00756, EC 2.7.1.11). Catalysed by ATP-dependent phosphofructokinase / diphosphate-dependent phosphofructokinase: J163_03597.
  Methanol => Formaldehyde. Methanol + 2 Ferricytochrome cL <=> Formaldehyde + 2 Ferrocytochrome cL + 2 H+ (R01146, EC 1.1.2.10). Catalysed by lanthanide-dependent methanol dehydrogenase: J163_00765.
  L-Serine => 5,10-Methylenetetrahydromethanopterin. L-Serine + 5,6,7,8-Tetrahydromethanopterin <=> 5,10-Methylenetetrahydromethanopterin + Glycine + H2O (R09099, EC 2.1.2.1). Catalysed by glycine hydroxymethyltransferase: J163_00862.
  2-Phospho-D-glycerate <=> 3-Phospho-D-glycerate (R01518, EC 5.4.2.11). Catalysed by 2,3-bisphosphoglycerate-dependent phosphoglycerate mutase: J163_03040.
  Pyruvate => Phosphoenolpyruvate. ATP + Pyruvate + H2O <=> AMP + Phosphoenolpyruvate + Orthophosphate (R00199, EC 2.7.9.2). Catalysed by pyruvate, water dikinase: J163_02188.
  Formaldehyde <=> S-(Hydroxymethyl)glutathione. Glutathione + Formaldehyde <=> S-(Hydroxymethyl)glutathione (R06982, EC 4.4.1.22). Catalysed by S-(hydroxymethyl)glutathione synthase: J163_00854.
  S-(Hydroxymethyl)glutathione => S-Formylglutathione. S-(Hydroxymethyl)glutathione + NAD+ <=> S-Formylglutathione + NADH + H+ (R06983, EC 1.1.1.284). Catalysed by S-(hydroxymethyl)glutathione dehydrogenase / alcohol dehydrogenase: J163_00853, J163_00769.
  S-Formylglutathione => Formate. S-Formylglutathione + H2O <=> Formate + Glutathione (R00527, EC 3.1.2.12). Catalysed by S-formylglutathione hydrolase: J163_00855.
